# Metabolic pathways - Staphylococcus aureus subsp. aureus SA268 (CA-MRSA) (part 2 of 6)
KEGG pathway saug01100
Organism: Staphylococcus aureus subsp. aureus SA268 (CA-MRSA) (Prokaryotes > Bacteria > Bacilli > Staphylococcus)
Genes are placed on KEGG's reference pathway by orthology. The organism may not use every step.

[Riboflavin biosynthesis, plants and bacteria, GTP => riboflavin/FMN/FAD (module M00125, complete in this genome)]
Step 6: 5-Amino-6-(1-D-ribitylamino)uracil + L-3,4-Dihydroxybutan-2-one 4-phosphate <=> 6,7-Dimethyl-8-(D-ribityl)lumazine. 5-Amino-6-(1-D-ribitylamino)uracil + L-3,4-Dihydroxybutan-2-one 4-phosphate <=> 6,7-Dimethyl-8-(D-ribityl)lumazine + 2 H2O + Orthophosphate (R04457, EC 2.5.1.78). Catalysed by 6,7-dimethyl-8-ribityllumazine synthase: ribH (SA268_1715).
Step 7: 6,7-Dimethyl-8-(D-ribityl)lumazine <=> Riboflavin. 2 6,7-Dimethyl-8-(D-ribityl)lumazine <=> Riboflavin + 5-Amino-6-(1-D-ribitylamino)uracil (R00066, EC 2.5.1.9). Catalysed by riboflavin synthase: ribE (SA268_1717).
Step 8: Riboflavin <=> FMN. ATP + Riboflavin <=> ADP + FMN (R00549, EC 2.7.1.26). Catalysed by riboflavin kinase / FMN adenylyltransferase: SA268_1164.
Step 9: FMN <=> FAD. ATP + FMN <=> Diphosphate + FAD (R00161, EC 2.7.7.2). Catalysed by riboflavin kinase / FMN adenylyltransferase: SA268_1164.

[Gluconeogenesis, oxaloacetate => fructose-6P (module M00003, complete in this genome)]
Step 1: Oxaloacetate <=> Phosphoenolpyruvate. ATP + Oxaloacetate <=> ADP + Phosphoenolpyruvate + CO2 (R00341, EC 4.1.1.49). Catalysed by phosphoenolpyruvate carboxykinase (ATP): pckA (SA268_1735).
Step 2: Phosphoenolpyruvate <=> 2-Phospho-D-glycerate. Reaction R00658 (eno), as in step 9 of module M00001.
Step 3: 2-Phospho-D-glycerate <=> 3-Phospho-D-glycerate. Reaction R01518 (SA268_0346, SA268_2322, pgm), as in step 8 of module M00001.
Step 4: 3-Phospho-D-glycerate <=> 3-Phospho-D-glyceroyl phosphate. Reaction R01512 (pgk), as in step 7 of module M00001.
Step 5: 3-Phospho-D-glyceroyl phosphate <=> D-Glyceraldehyde 3-phosphate. Reaction R01061 (gap1, gap2), as in step 6 of module M00001. Alternatively: Reaction R01063 (gap2), as in step 6 of module M00001.
Step 6: D-Glyceraldehyde 3-phosphate <=> Glycerone phosphate. Reaction R01015 (tpiA), as in step 5 of module M00001.
Step 7: Glycerone phosphate + D-Glyceraldehyde 3-phosphate <=> D-Fructose 1,6-bisphosphate. Reaction R01068 (fda, SA268_2038), as in step 4 of module M00001.
Step 8: D-Fructose 1,6-bisphosphate <=> D-Fructose 6-phosphate. D-Fructose 1,6-bisphosphate + H2O <=> D-Fructose 6-phosphate + Orthophosphate (R00762, EC 3.1.3.11). Catalysed by fructose-1,6-bisphosphatase III: fbp (SA268_2429).

[Menaquinone biosynthesis, chorismate (+ polyprenyl-PP) => menaquinol (module M00116, complete in this genome)]
Step 1: Chorismate <=> Isochorismate (R01717, EC 5.4.4.2). Catalysed by menaquinone-specific isochorismate synthase: SA268_0930.
Step 2: Isochorismate <=> 2-Succinyl-5-enolpyruvyl-6-hydroxy-3-cyclohexene-1-carboxylate. Isochorismate + 2-Oxoglutarate <=> 2-Succinyl-5-enolpyruvyl-6-hydroxy-3-cyclohexene-1-carboxylate + CO2 (R08165, EC 2.2.1.9). Catalysed by 2-succinyl-5-enolpyruvyl-6-hydroxy-3-cyclohexene-1-carboxylate synthase: SA268_0931.
Step 3: 2-Succinyl-5-enolpyruvyl-6-hydroxy-3-cyclohexene-1-carboxylate <=> (1R,6R)-6-Hydroxy-2-succinylcyclohexa-2,4-diene-1-carboxylate. 2-Succinyl-5-enolpyruvyl-6-hydroxy-3-cyclohexene-1-carboxylate <=> (1R,6R)-6-Hydroxy-2-succinylcyclohexa-2,4-diene-1-carboxylate + Pyruvate (R08166, EC 4.2.99.20). Catalysed by 2-succinyl-6-hydroxy-2,4-cyclohexadiene-1-carboxylate synthase: SA268_0932.
Step 4: (1R,6R)-6-Hydroxy-2-succinylcyclohexa-2,4-diene-1-carboxylate <=> 2-Succinylbenzoate. 2-Succinylbenzoate + H2O <=> (1R,6R)-6-Hydroxy-2-succinylcyclohexa-2,4-diene-1-carboxylate (R04031, EC 4.2.1.113). Catalysed by o-succinylbenzoate synthase: SA268_1739.
Step 5: 2-Succinylbenzoate <=> 2-Succinylbenzoyl-CoA. ATP + 2-Succinylbenzoate + CoA <=> AMP + Diphosphate + 2-Succinylbenzoyl-CoA (R04030, EC 6.2.1.26). Catalysed by o-succinylbenzoate---CoA ligase: SA268_1740.
Step 6: 2-Succinylbenzoyl-CoA <=> 1,4-Dihydroxy-2-naphthoyl-CoA. 2-Succinylbenzoyl-CoA <=> 1,4-Dihydroxy-2-naphthoyl-CoA + H2O (R07263, EC 4.1.3.36). Catalysed by naphthoate synthase: menB (SA268_0933).
Step 7: 1,4-Dihydroxy-2-naphthoyl-CoA <=> 1,4-Dihydroxy-2-naphthoate. 1,4-Dihydroxy-2-naphthoyl-CoA + H2O <=> 1,4-Dihydroxy-2-naphthoate + CoA (R07262, EC 3.1.2.28). Catalysed by 1,4-dihydroxy-2-naphthoyl-CoA hydrolase: SA268_0826.
Step 8: 1,4-Dihydroxy-2-naphthoate + all-trans-Polyprenyl diphosphate <=> Demethylmenaquinol. all-trans-Polyprenyl diphosphate + 1,4-Dihydroxy-2-naphthoate <=> Demethylmenaquinol + Diphosphate + CO2 (R10757, EC 2.5.1.74). Catalysed by 1,4-dihydroxy-2-naphthoate polyprenyltransferase: SA268_0929.
Step 9: Demethylmenaquinol <=> Menaquinol. Demethylmenaquinol + S-Adenosyl-L-methionine <=> Menaquinol + S-Adenosyl-L-homocysteine (R09736, EC 2.1.1.163). Catalysed by demethylmenaquinone methyltransferase / 2-methoxy-6-polyprenyl-1,4-benzoquinol methylase: menH (SA268_1364).

[Heme biosynthesis, bacteria, glutamyl-tRNA => coproporphyrin III => heme (module M00926, complete in this genome)]
Step 1: L-Glutamyl-tRNA(Glu) <=> (S)-4-Amino-5-oxopentanoate. L-Glutamyl-tRNA(Glu) + NADPH + H+ <=> (S)-4-Amino-5-oxopentanoate + tRNA(Glu) + NADP+ (R04109, EC 1.2.1.70). Catalysed by glutamyl-tRNA reductase: hemA (SA268_1621).
Step 2: (S)-4-Amino-5-oxopentanoate <=> 5-Aminolevulinate. 5-Aminolevulinate <=> (S)-4-Amino-5-oxopentanoate (R02272, EC 5.4.3.8). Catalysed by glutamate-1-semialdehyde 2,1-aminomutase: hemL (SA268_1616), SA268_1860.
Step 3: 5-Aminolevulinate <=> Porphobilinogen. 2 5-Aminolevulinate <=> Porphobilinogen + 2 H2O (R00036, EC 4.2.1.24). Catalysed by porphobilinogen synthase: hemB (SA268_1617).
Step 4: Porphobilinogen <=> Hydroxymethylbilane. 4 Porphobilinogen + H2O <=> Hydroxymethylbilane + 4 Ammonia (R00084, EC 2.5.1.61). Catalysed by hydroxymethylbilane synthase: hemC (SA268_1619).
Step 5: Hydroxymethylbilane <=> Uroporphyrinogen III. Hydroxymethylbilane <=> Uroporphyrinogen III + H2O (R03165, EC 4.2.1.75). Catalysed by uroporphyrinogen-III synthase: hemD (SA268_1618).
Step 6: Uroporphyrinogen III <=> Coproporphyrinogen III. Uroporphyrinogen III <=> Coproporphyrinogen III + 4 CO2 (R03197, EC 4.1.1.37). Catalysed by uroporphyrinogen decarboxylase: hemE (SA268_1831).
Step 7: Coproporphyrinogen III <=> Coproporphyrin III. Coproporphyrinogen III + 3 Oxygen <=> Coproporphyrin III + 3 Hydrogen peroxide (R04178, EC 1.3.3.15). Catalysed by protoporphyrinogen/coproporphyrinogen III oxidase: hemY (SA268_1829).
Step 8: Coproporphyrin III <=> Fe-coproporphyrin III. Fe-coproporphyrin III + 2 H+ <=> Coproporphyrin III + Fe2+ (R11329, EC 4.99.1.9). Catalysed by protoporphyrin/coproporphyrin ferrochelatase: hemH (SA268_1830).
Step 9: Fe-coproporphyrin III <=> Heme. Fe-coproporphyrin III + 2 Hydrogen peroxide <=> Heme + 2 CO2 + 4 H2O (R11522, EC 1.3.98.5). Catalysed by hydrogen peroxide-dependent heme synthase: SA268_0541.

[Deoxyribonucleotide biosynthesis, ADP/GDP/CDP/UDP => dATP/dGTP/dCTP/dUTP (module M00053, complete in this genome)]
Step 1: ADP <=> dADP. dADP + Thioredoxin disulfide + H2O <=> Thioredoxin + ADP (R02017, EC 1.17.4.1). Catalysed by ribonucleoside-diphosphate reductase alpha chain: SA268_0683; ribonucleoside-diphosphate reductase beta chain: rir2 (SA268_0684).
Step 2: dADP <=> dATP. ATP + dADP <=> ADP + dATP (R01137, EC 2.7.4.6). Catalysed by nucleoside-diphosphate kinase: ndk (SA268_1362).
Step 3: New starting compound: GDP <=> dGDP. dGDP + Thioredoxin disulfide + H2O <=> GDP + Thioredoxin (R02019, EC 1.17.4.1). Catalysed by ribonucleoside-diphosphate reductase alpha chain: SA268_0683; ribonucleoside-diphosphate reductase beta chain: rir2.
Step 4: dGDP <=> dGTP. ATP + dGDP <=> ADP + dGTP (R01857, EC 2.7.4.6). Catalysed by nucleoside-diphosphate kinase: ndk.
Step 5: New starting compound: CDP <=> dCDP. dCDP + Thioredoxin disulfide + H2O <=> Thioredoxin + CDP (R02024, EC 1.17.4.1). Catalysed by ribonucleoside-diphosphate reductase alpha chain: SA268_0683; ribonucleoside-diphosphate reductase beta chain: rir2.
Step 6: dCDP <=> dCTP. ATP + dCDP <=> ADP + dCTP (R02326, EC 2.7.4.6). Catalysed by nucleoside-diphosphate kinase: ndk.
Step 7: New starting compound: UDP <=> dUDP. dUDP + Thioredoxin disulfide + H2O <=> Thioredoxin + UDP (R02018, EC 1.17.4.1). Catalysed by ribonucleoside-diphosphate reductase alpha chain: SA268_0683; ribonucleoside-diphosphate reductase beta chain: rir2.
Step 8: dUDP <=> dUTP. ATP + dUDP <=> ADP + dUTP (R02331, EC 2.7.4.6). Catalysed by nucleoside-diphosphate kinase: ndk.

[PreQ1 biosynthesis, GTP => 7-Aminomethyl-7-deazaguanine (module M00988, complete in this genome)]
Step 1: GTP <=> Formamidopyrimidine nucleoside triphosphate. Reaction R00428 (SA268_0520), as in step 1 of module M00126.
Step 2: Formamidopyrimidine nucleoside triphosphate <=> 2,5-Diaminopyrimidine nucleoside triphosphate. Reaction R05046 (SA268_0520), as in step 2 of module M00126.
Step 3: 2,5-Diaminopyrimidine nucleoside triphosphate <=> 2,5-Diamino-6-(5'-triphosphoryl-3',4'-trihydroxy-2'-oxopentyl)-amino-4-oxopyrimidine. Reaction R05048 (SA268_0520), as in step 3 of module M00126.
Step 4: 2,5-Diamino-6-(5'-triphosphoryl-3',4'-trihydroxy-2'-oxopentyl)-amino-4-oxopyrimidine <=> 7,8-Dihydroneopterin 3'-triphosphate. Reaction R04639 (SA268_0520), as in step 4 of module M00126.
Step 5: 7,8-Dihydroneopterin 3'-triphosphate <=> 6-Carboxy-5,6,7,8-tetrahydropterin. 7,8-Dihydroneopterin 3'-triphosphate + H2O <=> 6-Carboxy-5,6,7,8-tetrahydropterin + Acetaldehyde + Triphosphate (R09959, EC 4.1.2.50). Catalysed by 6-pyruvoyltetrahydropterin/6-carboxytetrahydropterin synthase: SA268_0663.
Step 6: 6-Carboxy-5,6,7,8-tetrahydropterin <=> 7-Carboxy-7-carbaguanine. 6-Carboxy-5,6,7,8-tetrahydropterin <=> 7-Carboxy-7-carbaguanine + Ammonia (R10002, EC 4.3.99.3). Catalysed by 7-carboxy-7-deazaguanine synthase: SA268_0662.
Step 7: 7-Carboxy-7-carbaguanine <=> 7-Cyano-7-carbaguanine. 2 ATP + Ammonia + 7-Carboxy-7-carbaguanine <=> 2 AMP + 2 Diphosphate + 7-Cyano-7-carbaguanine (R09978, EC 6.3.4.20). Catalysed by 7-cyano-7-deazaguanine synthase: SA268_0664.
Step 8: 7-Cyano-7-carbaguanine <=> 7-Aminomethyl-7-carbaguanine. 7-Aminomethyl-7-carbaguanine + 2 NADP+ <=> 7-Cyano-7-carbaguanine + 2 NADPH + 2 H+ (R07605, EC 1.7.1.13). Catalysed by 7-cyano-7-deazaguanine reductase: queF (SA268_0680).

[Shikimate pathway, phosphoenolpyruvate + erythrose-4P => chorismate (module M00022, complete in this genome)]
Step 1: Phosphoenolpyruvate + D-Erythrose 4-phosphate <=> 2-Dehydro-3-deoxy-D-arabino-heptonate 7-phosphate. Phosphoenolpyruvate + D-Erythrose 4-phosphate + H2O <=> 2-Dehydro-3-deoxy-D-arabino-heptonate 7-phosphate + Orthophosphate (R01826, EC 2.5.1.54). Catalysed by 3-deoxy-7-phosphoheptulonate synthase / chorismate mutase: SA268_1686.
Step 2: 2-Dehydro-3-deoxy-D-arabino-heptonate 7-phosphate <=> 3-Dehydroquinate. 2-Dehydro-3-deoxy-D-arabino-heptonate 7-phosphate <=> 3-Dehydroquinate + Orthophosphate (R03083, EC 4.2.3.4). Catalysed by 3-dehydroquinate synthase: aroB (SA268_1359).
Step 3: 3-Dehydroquinate <=> 3-Dehydroshikimate. 3-Dehydroquinate <=> 3-Dehydroshikimate + H2O (R03084, EC 4.2.1.10). Catalysed by 3-dehydroquinate dehydratase I: SA268_0756.
Step 4: 3-Dehydroshikimate <=> Shikimate. Shikimate + NADP+ <=> 3-Dehydroshikimate + NADPH + H+ (R02413, EC 1.1.1.25). Catalysed by shikimate dehydrogenase: aroE (SA268_1553).
Step 5: Shikimate <=> Shikimate 3-phosphate. ATP + Shikimate <=> ADP + Shikimate 3-phosphate (R02412, EC 2.7.1.71). Catalysed by shikimate kinase: SA268_1496.
Step 6: Shikimate 3-phosphate <=> 5-O-(1-Carboxyvinyl)-3-phosphoshikimate. Phosphoenolpyruvate + Shikimate 3-phosphate <=> Orthophosphate + 5-O-(1-Carboxyvinyl)-3-phosphoshikimate (R03460, EC 2.5.1.19). Catalysed by 3-phosphoshikimate 1-carboxyvinyltransferase: aroA (SA268_1358).
Step 7: 5-O-(1-Carboxyvinyl)-3-phosphoshikimate <=> Chorismate. 5-O-(1-Carboxyvinyl)-3-phosphoshikimate <=> Chorismate + Orthophosphate (R01714, EC 4.2.3.5). Catalysed by chorismate synthase: aroC (SA268_1360).

[Staphyloferrin B biosynthesis, L-serine => staphyloferrin B (module M00875, complete in this genome)]
Step 1: L-Serine <=> O-Phospho-L-serine. ATP + L-Serine <=> ADP + O-Phospho-L-serine (R12344, EC 2.7.1.225). Catalysed by L-serine kinase (ATP) / ParB family transcriptional regulator, heme-responsive regulator: sbnI (SA268_0103).
Step 2: O-Phospho-L-serine <=> N-[(2S)-2-Amino-2-carboxyethyl]-L-glutamate. O-Phospho-L-serine + L-Glutamate <=> N-[(2S)-2-Amino-2-carboxyethyl]-L-glutamate + Orthophosphate (R11705, EC 2.5.1.140). Catalysed by N-(2-amino-2-carboxyethyl)-L-glutamate synthase: sbnA (SA268_0095).
Step 3: N-[(2S)-2-Amino-2-carboxyethyl]-L-glutamate <=> L-2,3-Diaminopropanoate. N-[(2S)-2-Amino-2-carboxyethyl]-L-glutamate + NAD+ + H2O <=> 2-Oxoglutarate + L-2,3-Diaminopropanoate + NADH + H+ (R11655, EC 1.5.1.51). Catalysed by N-[(2S)-2-amino-2-carboxyethyl]-L-glutamate dehydrogenase: sbnB (SA268_0096).
Step 4: L-2,3-Diaminopropanoate + Citrate <=> 2-[(L-Alanin-3-ylcarbamoyl)methyl]-2-hydroxybutanedioate. ATP + L-2,3-Diaminopropanoate + Citrate <=> AMP + Diphosphate + 2-[(L-Alanin-3-ylcarbamoyl)methyl]-2-hydroxybutanedioate (R12308, EC 6.3.2.54). Catalysed by L-2,3-diaminopropanoate---citrate ligase: sbnE (SA268_0099).
Step 5: 2-[(L-Alanin-3-ylcarbamoyl)methyl]-2-hydroxybutanedioate <=> 2-[(2-Aminoethylcarbamoyl)methyl]-2-hydroxybutanedioate. 2-[(L-Alanin-3-ylcarbamoyl)methyl]-2-hydroxybutanedioate <=> 2-[(2-Aminoethylcarbamoyl)methyl]-2-hydroxybutanedioate + CO2 (R12309, EC 4.1.1.117). Catalysed by 2-[(L-alanin-3-ylcarbamoyl)methyl]-2-hydroxybutanedioate decarboxylase: sbnH (SA268_0102).
Step 6: 2-[(2-Aminoethylcarbamoyl)methyl]-2-hydroxybutanedioate <=> 2-[(L-Alanin-3-ylcarbamoyl)methyl]-3-(2-aminoethylcarbamoyl)-2-hydroxypropanoate. ATP + 2-[(2-Aminoethylcarbamoyl)methyl]-2-hydroxybutanedioate + L-2,3-Diaminopropanoate <=> AMP + Diphosphate + 2-[(L-Alanin-3-ylcarbamoyl)methyl]-3-(2-aminoethylcarbamoyl)-2-hydroxypropanoate (R12311, EC 6.3.2.55). Catalysed by 2-[(L-alanin-3-ylcarbamoyl)methyl]-3-(2-aminoethylcarbamoyl)-2-hydroxypropanoate/diaminobutyryl-citryl-ethanolamine synthase: sbnF (SA268_0100).
Step 7: 2-[(L-Alanin-3-ylcarbamoyl)methyl]-3-(2-aminoethylcarbamoyl)-2-hydroxypropanoate <=> Staphyloferrin B. ATP + 2-[(L-Alanin-3-ylcarbamoyl)methyl]-3-(2-aminoethylcarbamoyl)-2-hydroxypropanoate + 2-Oxoglutarate <=> AMP + Diphosphate + Staphyloferrin B (R12312, EC 6.3.2.56). Catalysed by staphyloferrin B/achromobactin synthase: sbnC (SA268_0097).

[UDP-MurNAc biosynthesis, Fru-6P => UDP-MurNAc (module M00995, complete in this genome)]
Step 1: D-Fructose 6-phosphate <=> D-Glucosamine 6-phosphate. L-Glutamine + D-Fructose 6-phosphate <=> L-Glutamate + D-Glucosamine 6-phosphate (R00768, EC 2.6.1.16). Catalysed by glutamine---fructose-6-phosphate transaminase (isomerizing): glmS (SA268_2066).
Step 2: D-Glucosamine 6-phosphate <=> alpha-D-Glucosamine 1-phosphate. alpha-D-Glucosamine 1-phosphate <=> D-Glucosamine 6-phosphate (R02060, EC 5.4.2.10). Catalysed by phosphoglucosamine mutase: SA268_2072.
Step 3: alpha-D-Glucosamine 1-phosphate <=> N-Acetyl-alpha-D-glucosamine 1-phosphate. Acetyl-CoA + alpha-D-Glucosamine 1-phosphate <=> CoA + N-Acetyl-alpha-D-glucosamine 1-phosphate (R05332, EC 2.3.1.157). Catalysed by bifunctional UDP-N-acetylglucosamine pyrophosphorylase / glucosamine-1-phosphate N-acetyltransferase: gcaD (SA268_0451).
Step 4: N-Acetyl-alpha-D-glucosamine 1-phosphate <=> UDP-N-acetyl-alpha-D-glucosamine. UTP + N-Acetyl-alpha-D-glucosamine 1-phosphate <=> Diphosphate + UDP-N-acetyl-alpha-D-glucosamine (R00416, EC 2.7.7.23). Catalysed by bifunctional UDP-N-acetylglucosamine pyrophosphorylase / glucosamine-1-phosphate N-acetyltransferase: gcaD.
Step 5: UDP-N-acetyl-alpha-D-glucosamine <=> UDP-N-acetyl-3-(1-carboxyvinyl)-D-glucosamine. Phosphoenolpyruvate + UDP-N-acetyl-alpha-D-glucosamine <=> UDP-N-acetyl-3-(1-carboxyvinyl)-D-glucosamine + Orthophosphate (R00660, EC 2.5.1.7). Catalysed by UDP-N-acetylglucosamine 1-carboxyvinyltransferase: murA1 (SA268_2013), murA2 (SA268_2037).
Step 6: UDP-N-acetyl-3-(1-carboxyvinyl)-D-glucosamine <=> UDP-N-acetylmuramate. UDP-N-acetylmuramate + NAD+ <=> UDP-N-acetyl-3-(1-carboxyvinyl)-D-glucosamine + NADH + H+ (R03191, EC 1.3.1.98). Catalysed by UDP-N-acetylmuramate dehydrogenase: murB (SA268_0689). Alternatively: UDP-N-acetylmuramate + NADP+ <=> UDP-N-acetyl-3-(1-carboxyvinyl)-D-glucosamine + NADPH + H+ (R03192, EC 1.3.1.98). Catalysed by UDP-N-acetylmuramate dehydrogenase: murB.

[Tryptophan biosynthesis, chorismate => tryptophan (module M00023, complete in this genome)]
Step 1: Chorismate <=> Anthranilate. Chorismate + Ammonia <=> Anthranilate + Pyruvate + H2O (R00985, EC 4.1.3.27). Catalysed by anthranilate synthase component I: trpE (SA268_1264); anthranilate synthase component II: trpG (SA268_1265). Alternatively: Chorismate + L-Glutamine <=> Anthranilate + Pyruvate + L-Glutamate (R00986, EC 4.1.3.27). Catalysed by anthranilate synthase component I: trpE; anthranilate synthase component II: trpG.
Step 2: Anthranilate <=> N-(5-Phospho-D-ribosyl)anthranilate. N-(5-Phospho-D-ribosyl)anthranilate + Diphosphate <=> Anthranilate + 5-Phospho-alpha-D-ribose 1-diphosphate (R01073, EC 2.4.2.18). Catalysed by anthranilate phosphoribosyltransferase: trpD (SA268_1266).
Step 3: N-(5-Phospho-D-ribosyl)anthranilate <=> 1-(2-Carboxyphenylamino)-1-deoxy-D-ribulose 5-phosphate (R03509, EC 5.3.1.24). Catalysed by phosphoribosylanthranilate isomerase: trpF (SA268_1268).
Step 4: 1-(2-Carboxyphenylamino)-1-deoxy-D-ribulose 5-phosphate <=> Indoleglycerol phosphate. 1-(2-Carboxyphenylamino)-1-deoxy-D-ribulose 5-phosphate <=> Indoleglycerol phosphate + CO2 + H2O (R03508, EC 4.1.1.48). Catalysed by indole-3-glycerol phosphate synthase: trpC (SA268_1267).
Step 5: Indoleglycerol phosphate <=> L-Tryptophan. L-Serine + Indoleglycerol phosphate <=> L-Tryptophan + D-Glyceraldehyde 3-phosphate + H2O (R02722, EC 4.2.1.20). Catalysed by tryptophan synthase alpha chain: trpA (SA268_1270); tryptophan synthase beta chain: trpB (SA268_1269).

[Guanine ribonucleotide biosynthesis, IMP => GDP,GTP (module M00050, complete in this genome)]
Step 1: IMP <=> Xanthosine 5'-phosphate. IMP + NAD+ + H2O <=> Xanthosine 5'-phosphate + NADH + H+ (R01130, EC 1.1.1.205). Catalysed by IMP dehydrogenase: guaB (SA268_0360).
Step 2: Xanthosine 5'-phosphate <=> GMP. ATP + Xanthosine 5'-phosphate + Ammonia <=> AMP + Diphosphate + GMP (R01230, EC 6.3.5.2). Catalysed by GMP synthase (glutamine-hydrolysing): guaA (SA268_0361). Alternatively: ATP + Xanthosine 5'-phosphate + L-Glutamine + H2O <=> AMP + Diphosphate + GMP + L-Glutamate (R01231, EC 6.3.5.2). Catalysed by GMP synthase (glutamine-hydrolysing): guaA.
Step 3: GMP <=> GDP. ATP + GMP <=> ADP + GDP (R00332, EC 2.7.4.8). Catalysed by guanylate kinase: gmk (SA268_1101).
Step 4: GDP <=> GTP. ATP + GDP <=> ADP + GTP (R00330, EC 2.7.4.6). Catalysed by nucleoside-diphosphate kinase: ndk.

[Pyrimidine ribonucleotide biosynthesis, UMP => UDP/UTP,CDP/CTP (module M00052, complete in this genome)]
Step 1: UMP <=> UDP. ATP + UMP <=> ADP + UDP (R00158, EC 2.7.4.22). Catalysed by uridylate kinase: pyrH (SA268_1150).
Step 2: UDP <=> UTP. ATP + UDP <=> ADP + UTP (R00156, EC 2.7.4.6). Catalysed by nucleoside-diphosphate kinase: ndk.
Step 3: UTP <=> CTP. ATP + UTP + Ammonia <=> ADP + Orthophosphate + CTP (R00571, EC 6.3.4.2). Catalysed by CTP synthase: pyrG (SA268_2040). Alternatively: ATP + UTP + L-Glutamine + H2O <=> ADP + Orthophosphate + CTP + L-Glutamate (R00573, EC 6.3.4.2). Catalysed by CTP synthase: pyrG.
Step 4: CTP <=> CDP. ATP + CDP <=> ADP + CTP (R00570, EC 2.7.4.6). Catalysed by nucleoside-diphosphate kinase: ndk.

[Pantothenate biosynthesis, valine/L-aspartate => pantothenate (module M00119, complete in this genome)]
Step 1: L-Valine <=> 3-Methyl-2-oxobutanoic acid. Reaction R01214 (SA268_0507), as in step 5 of module M00019.
Step 2: 3-Methyl-2-oxobutanoic acid <=> 2-Dehydropantoate. 5,10-Methylenetetrahydrofolate + 3-Methyl-2-oxobutanoic acid + H2O <=> Tetrahydrofolate + 2-Dehydropantoate (R01226, EC 2.1.2.11). Catalysed by 3-methyl-2-oxobutanoate hydroxymethyltransferase: panB (SA268_2535).
Step 3: 2-Dehydropantoate <=> (R)-Pantoate. (R)-Pantoate + NADP+ <=> 2-Dehydropantoate + NADPH + H+ (R02472, EC 1.1.1.169). Catalysed by 2-dehydropantoate 2-reductase: SA268_2351, SA268_2536.
Step 4: New starting compound: L-Aspartate <=> beta-Alanine. L-Aspartate <=> beta-Alanine + CO2 (R00489, EC 4.1.1.11). Catalysed by aspartate 1-decarboxylase: panD (SA268_2533).
Step 5: (R)-Pantoate + beta-Alanine <=> Pantothenate. ATP + (R)-Pantoate + beta-Alanine <=> AMP + Diphosphate + Pantothenate (R02473, EC 6.3.2.1). Catalysed by pantoate--beta-alanine ligase: panC (SA268_2534).

[Coenzyme A biosynthesis, pantothenate => CoA (module M00120, complete in this genome)]
Step 1: Pantothenate <=> D-4'-Phosphopantothenate. ATP + Pantothenate <=> ADP + D-4'-Phosphopantothenate (R03018, EC 2.7.1.33). Catalysed by type II pantothenate kinase: coaW (SA268_2043).
Step 2: D-4'-Phosphopantothenate <=> (R)-4'-Phosphopantothenoyl-L-cysteine. CTP + D-4'-Phosphopantothenate + L-Cysteine <=> CMP + Diphosphate + (R)-4'-Phosphopantothenoyl-L-cysteine (R04231, EC 6.3.2.5). Catalysed by phosphopantothenoylcysteine decarboxylase / phosphopantothenate---cysteine ligase: SA268_1103.
Step 3: (R)-4'-Phosphopantothenoyl-L-cysteine <=> Pantetheine 4'-phosphate. (R)-4'-Phosphopantothenoyl-L-cysteine <=> Pantetheine 4'-phosphate + CO2 (R03269, EC 4.1.1.36). Catalysed by phosphopantothenoylcysteine decarboxylase / phosphopantothenate---cysteine ligase: SA268_1103.
Step 4: Pantetheine 4'-phosphate <=> Dephospho-CoA. ATP + Pantetheine 4'-phosphate <=> Diphosphate + Dephospho-CoA (R03035, EC 2.7.7.3). Catalysed by pantetheine-phosphate adenylyltransferase: coaD (SA268_1012).
Step 5: Dephospho-CoA <=> CoA. ATP + Dephospho-CoA <=> ADP + CoA (R00130, EC 2.7.1.24). Catalysed by dephospho-CoA kinase: coaE (SA268_1636).

[Biotin biosynthesis, pimeloyl-ACP/CoA => biotin (module M00123, complete in this genome)]
Step 1: Pimeloyl-[acyl-carrier protein] <=> 8-Amino-7-oxononanoate. Pimeloyl-[acyl-carrier protein] + L-Alanine <=> 8-Amino-7-oxononanoate + Acyl-carrier protein + CO2 (R10124, EC 2.3.1.47). Catalysed by 8-amino-7-oxononanoate synthase: SA268_2331.
Step 2: New starting compound: Pimeloyl-CoA <=> 8-Amino-7-oxononanoate. Pimeloyl-CoA + L-Alanine <=> 8-Amino-7-oxononanoate + CoA + CO2 (R03210, EC 2.3.1.47). Catalysed by 8-amino-7-oxononanoate synthase: SA268_2331.
Step 3: 8-Amino-7-oxononanoate <=> 7,8-Diaminononanoate. S-Adenosyl-L-methionine + 8-Amino-7-oxononanoate <=> S-Adenosyl-4-methylthio-2-oxobutanoate + 7,8-Diaminononanoate (R03231, EC 2.6.1.62). Catalysed by adenosylmethionine---8-amino-7-oxononanoate aminotransferase: bioA (SA268_2333).
Step 4: 7,8-Diaminononanoate <=> Dethiobiotin. ATP + 7,8-Diaminononanoate + CO2 <=> ADP + Orthophosphate + Dethiobiotin (R03182, EC 6.3.3.3). Catalysed by dethiobiotin synthetase: SA268_2334.
Step 5: Dethiobiotin <=> Biotin. Dethiobiotin + Sulfur donor + 2 S-Adenosyl-L-methionine + 2 e- + 2 H+ <=> Biotin + 2 L-Methionine + 2 5'-Deoxyadenosine (R01078, EC 2.8.1.6). Catalysed by biotin synthase: bioB (SA268_2332).

[Molybdenum cofactor biosynthesis, GTP => molybdenum cofactor (module M00880, complete in this genome)]
Step 1: GTP <=> (8S)-3',8-Cyclo-7,8-dihydroguanosine 5'-triphosphate. GTP + S-Adenosyl-L-methionine + Reduced acceptor <=> (8S)-3',8-Cyclo-7,8-dihydroguanosine 5'-triphosphate + 5'-Deoxyadenosine + L-Methionine + Acceptor (R09394, EC 4.1.99.22). Catalysed by GTP 3',8-cyclase: moaA (SA268_2169).
Step 2: (8S)-3',8-Cyclo-7,8-dihydroguanosine 5'-triphosphate <=> Precursor Z. (8S)-3',8-Cyclo-7,8-dihydroguanosine 5'-triphosphate + H2O <=> Precursor Z + Diphosphate (R11372, EC 4.6.1.17). Catalysed by cyclic pyranopterin monophosphate synthase: moaC (SA268_2175).
Step 3: Precursor Z <=> Molybdopterin. Precursor Z + 2 Thiocarboxy-[sulfur-carrier protein] <=> Molybdopterin + 2 Sulfur-carrier protein (R09395, EC 2.8.1.12). Catalysed by molybdopterin synthase catalytic subunit: moaE (SA268_2172).
Step 4: Molybdopterin <=> Adenylated molybdopterin. ATP + Molybdopterin <=> Diphosphate + Adenylated molybdopterin (R09726, EC 2.7.7.75). Catalysed by molybdopterin adenylyltransferase: moaB (SA268_2176).
Step 5: Adenylated molybdopterin <=> Molybdoenzyme molybdenum cofactor. Adenylated molybdopterin + Molybdate <=> Molybdoenzyme molybdenum cofactor + AMP + H2O (R09735, EC 2.10.1.1). Catalysed by molybdopterin molybdotransferase: moeA (SA268_2174).

[Staphyloxanthin biosynthesis, bacteria, farnesyl-PP => staphyloxanthin (module M01038, complete in this genome)]
Step 1: trans,trans-Farnesyl diphosphate <=> Presqualene diphosphate. 2 trans,trans-Farnesyl diphosphate <=> Diphosphate + Presqualene diphosphate (R00702, EC 2.5.1.96). Catalysed by 4,4'-diapophytoene synthase: crtM (SA268_2478).
Step 2: Presqualene diphosphate <=> 4,4'-Diapophytoene. Presqualene diphosphate <=> 4,4'-Diapophytoene + Diphosphate (R09793, EC 2.5.1.96). Catalysed by 4,4'-diapophytoene synthase: crtM.
Step 3: 4,4'-Diapophytoene <=> 4,4'-Diaponeurosporene. 4,4'-Diapophytoene + 3 FAD <=> 4,4'-Diaponeurosporene + 3 FADH2 (R07653, EC 1.3.8.2). Catalysed by 4,4'-diapophytoene desaturase: crtN (SA268_2477).
Step 4: 4,4'-Diaponeurosporene <=> 4,4'-Diaponeurosporen-4-al. 4,4'-Diaponeurosporene + 2 Reduced acceptor + 2 Oxygen <=> 4,4'-Diaponeurosporen-4-al + 2 Acceptor + 3 H2O (R09727, EC 1.14.99.44). Catalysed by diapolycopene oxygenase: SA268_2480.
Step 5: 4,4'-Diaponeurosporen-4-al <=> 4,4'-Diaponeurosporenic acid. 4,4'-Diaponeurosporen-4-al + Reduced acceptor + Oxygen <=> 4,4'-Diaponeurosporenic acid + Acceptor + H2O (R09728, EC 1.2.99.-). Catalysed by 4,4'-diapolycopenoate synthase / 4,4'-diaponeurosporenal dehydrogenase: SA268_1918; diapolycopene oxygenase: SA268_2480.
Step 6: 4,4'-Diaponeurosporenic acid <=> Glucosyl-4,4'-diaponeurosporenoate (R07655, EC 2.4.1.-). Catalysed by 4,4'-diaponeurosporenoate glycosyltransferase: SA268_2479.
Step 7: Glucosyl-4,4'-diaponeurosporenoate <=> Staphyloxanthin (R07656, EC 2.3.1.-). Catalysed by glycosyl-4,4'-diaponeurosporenoate acyltransferase: SA268_2481.

[Adenine ribonucleotide biosynthesis, IMP => ADP,ATP (module M00049, complete in this genome)]
Step 1: IMP <=> N6-(1,2-Dicarboxyethyl)-AMP. GTP + IMP + L-Aspartate <=> GDP + Orthophosphate + N6-(1,2-Dicarboxyethyl)-AMP (R01135, EC 6.3.4.4). Catalysed by adenylosuccinate synthase: purA (SA268_0018).
Step 2: N6-(1,2-Dicarboxyethyl)-AMP <=> AMP. N6-(1,2-Dicarboxyethyl)-AMP <=> Fumarate + AMP (R01083, EC 4.3.2.2). Catalysed by adenylosuccinate lyase: purB.
Step 3: AMP <=> ADP. ATP + AMP <=> 2 ADP (R00127, EC 2.7.4.3). Catalysed by adenylate kinase: adk (SA268_2131).
Step 4: ADP <=> ATP. ATP + NDP <=> ADP + Nucleoside triphosphate (R00331, EC 2.7.4.6). Catalysed by nucleoside-diphosphate kinase: ndk.

[C1-unit interconversion, prokaryotes (module M00140, complete in this genome)]
Step 1: Tetrahydrofolate <=> 5,10-Methylenetetrahydrofolate. 5,10-Methylenetetrahydrofolate + Glycine + H2O <=> Tetrahydrofolate + L-Serine (R00945, EC 2.1.2.1). Catalysed by glycine hydroxymethyltransferase: glyA (SA268_2026).
Step 2: 5,10-Methylenetetrahydrofolate <=> 5,10-Methenyltetrahydrofolate. 5,10-Methylenetetrahydrofolate + NADP+ <=> 5,10-Methenyltetrahydrofolate + NADPH (R01220, EC 1.5.1.5). Catalysed by methylenetetrahydrofolate dehydrogenase (NADP+) / methenyltetrahydrofolate cyclohydrolase: folD (SA268_0952).
Step 3: 5,10-Methenyltetrahydrofolate <=> 10-Formyltetrahydrofolate. 5,10-Methenyltetrahydrofolate + H2O <=> 10-Formyltetrahydrofolate + H+ (R01655, EC 3.5.4.9). Catalysed by methylenetetrahydrofolate dehydrogenase (NADP+) / methenyltetrahydrofolate cyclohydrolase: folD.
Step 4: 10-Formyltetrahydrofolate <=> Tetrahydrofolate. Tetrahydrofolate + Formate + ATP <=> ADP + Orthophosphate + 10-Formyltetrahydrofolate (R00943, EC 6.3.4.3). Catalysed by formate--tetrahydrofolate ligase: fhs (SA268_1681).

[Formaldehyde assimilation, ribulose monophosphate pathway (module M00345, complete in this genome)]
Step 1: D-Ribulose 5-phosphate + Formaldehyde <=> D-arabino-Hex-3-ulose 6-phosphate (R05338, EC 4.1.2.43). Catalysed by 3-hexulose-6-phosphate synthase: SA268_0524.
Step 2: D-arabino-Hex-3-ulose 6-phosphate <=> D-Fructose 6-phosphate (R05339, EC 5.3.1.27). Catalysed by 6-phospho-3-hexuloisomerase: SA268_0525.
Step 3: D-Fructose 6-phosphate <=> D-Fructose 1,6-bisphosphate. Reaction R00756 (pfkA), as in step 3 of module M00001.
Step 4: D-Fructose 1,6-bisphosphate <=> D-Glyceraldehyde 3-phosphate. Reaction R01068 (fda, SA268_2038), as in step 4 of module M00001.

[Histidine degradation, histidine => N-formiminoglutamate => glutamate (module M00045, complete in this genome)]
Step 1: L-Histidine <=> Urocanate. L-Histidine <=> Urocanate + Ammonia (R01168, EC 4.3.1.3). Catalysed by histidine ammonia-lyase: hutH (SA268_0009).
Step 2: Urocanate <=> 4-Imidazolone-5-propanoate. 4-Imidazolone-5-propanoate <=> Urocanate + H2O (R02914, EC 4.2.1.49). Catalysed by urocanate hydratase: hutU (SA268_2235).
Step 3: 4-Imidazolone-5-propanoate <=> N-Formimino-L-glutamate. 4-Imidazolone-5-propanoate + H2O <=> N-Formimino-L-glutamate (R02288, EC 3.5.2.7). Catalysed by imidazolonepropionase: hutI (SA268_2234).
Step 4: N-Formimino-L-glutamate <=> N-Formyl-L-glutamate. Reaction R02286. No gene is listed for this step.
Step 5: N-Formyl-L-glutamate <=> L-Glutamate. Reaction R00525. No gene is listed for this step.
  Alternative to steps 4-5: N-Formimino-L-glutamate <=> L-Glutamate. N-Formimino-L-glutamate + H2O <=> L-Glutamate + Formamide (R02285, EC 3.5.3.8). Catalysed by formiminoglutamase: SA268_2237.

[Glycine cleavage system (module M00621, complete in this genome)]
Step 1: Glycine + Lipoylprotein <=> [Protein]-S8-aminomethyldihydrolipoyllysine + CO2 (R03425, EC 1.4.4.2). Catalysed by glycine cleavage system P protein (glycine dehydrogenase) subunit 1: SA268_1494; glycine cleavage system P protein (glycine dehydrogenase) subunit 2: SA268_1493.
Step 2: [Protein]-S8-aminomethyldihydrolipoyllysine + Tetrahydrofolate <=> Dihydrolipoylprotein + 5,10-Methylenetetrahydrofolate + Ammonia (R04125, EC 2.1.2.10). Catalysed by glycine cleavage system T protein (aminomethyltransferase): gcvT (SA268_1495).
Step 3: Dihydrolipoylprotein <=> Lipoylprotein. Dihydrolipoylprotein + NAD+ <=> Lipoylprotein + NADH + H+ (R03815, EC 1.8.1.4). Catalysed by dihydrolipoyl dehydrogenase: pdhD, bfmBC.
Step 4: From the substrate of step 2: Glycine + Tetrahydrofolate <=> Ammonia + 5,10-Methylenetetrahydrofolate. Glycine + Tetrahydrofolate + NAD+ <=> 5,10-Methylenetetrahydrofolate + Ammonia + CO2 + NADH + H+ (R01221, EC 1.4.1.27). Catalysed by glycine cleavage system P protein (glycine dehydrogenase) subunit 1: SA268_1494; glycine cleavage system P protein (glycine dehydrogenase) subunit 2: SA268_1493; dihydrolipoyl dehydrogenase: pdhD, bfmBC; glycine cleavage system T protein (aminomethyltransferase): gcvT; glycine cleavage system H protein: gcvH (SA268_0760).

[Leucine biosynthesis, 2-oxoisovalerate => 2-oxoisocaproate (module M00432, complete in this genome)]
Step 1: 3-Methyl-2-oxobutanoic acid + Acetyl-CoA <=> alpha-Isopropylmalate. alpha-Isopropylmalate + CoA <=> Acetyl-CoA + 3-Methyl-2-oxobutanoic acid + H2O (R01213, EC 2.3.3.13). Catalysed by 2-isopropylmalate synthase: leuA (SA268_1969).
Step 2: alpha-Isopropylmalate => (2R,3S)-3-Isopropylmalate. alpha-Isopropylmalate <=> 2-Isopropylmaleate + H2O (R03968, EC 4.2.1.33). Catalysed by 3-isopropylmalate/(R)-2-methylmalate dehydratase large subunit: leuC (SA268_1971); 3-isopropylmalate/(R)-2-methylmalate dehydratase small subunit: leuD (SA268_1972). Then: (2R,3S)-3-Isopropylmalate <=> 2-Isopropylmaleate + H2O (R04001, EC 4.2.1.33). Catalysed by 3-isopropylmalate/(R)-2-methylmalate dehydratase large subunit: leuC; 3-isopropylmalate/(R)-2-methylmalate dehydratase small subunit: leuD.
Step 3: (2R,3S)-3-Isopropylmalate <=> 4-Methyl-2-oxopentanoate. (2R,3S)-3-Isopropylmalate + NAD+ <=> (2S)-2-Isopropyl-3-oxosuccinate + NADH + H+ (R04426, EC 1.1.1.85). Catalysed by 3-isopropylmalate dehydrogenase: leuB (SA268_1970). Then: 4-Methyl-2-oxopentanoate + CO2 <=> (2S)-2-Isopropyl-3-oxosuccinate (R01652). Non-enzymatic.

[Fatty acid biosynthesis, initiation (module M00082, complete in this genome)]
Step 1: Acetyl-CoA <=> Malonyl-CoA. ATP + Acetyl-CoA + HCO3- <=> ADP + Orthophosphate + Malonyl-CoA (R00742, EC 6.4.1.2). Catalysed by acetyl-CoA carboxylase, biotin carboxylase subunit: accC (SA268_1485), SA268_1563; acetyl-CoA carboxylase carboxyl transferase subunit alpha: accA (SA268_1647); acetyl-CoA carboxylase carboxyl transferase subunit beta: accD (SA268_1648); acetyl-CoA carboxylase biotin carboxyl carrier protein: accB (SA268_1486), SA268_1564.
Step 2: Malonyl-CoA <=> Malonyl-[acyl-carrier protein]. Malonyl-CoA + Acyl-carrier protein <=> CoA + Malonyl-[acyl-carrier protein] (R01626, EC 2.3.1.39). Catalysed by [acyl-carrier-protein] S-malonyltransferase: fabD (SA268_1122).
